One subsystem of Lactobacillus plantarum strain LY-78 (Tjmoutinho/Lactobacillus), a genome-scale metabolic model of Lactiplantibacillus plantarum: 4 reactions and 6 genes.
The model file names no subsystems; reactions are grouped by the subsystem or pathway that their identifiers have in BiGG, VMH, KEGG or MetaCyc, so a group may be only a fragment of its pathway.

- Palmitoyl-CoA + Retinol ⇌ CoA + Retinol palmitate in the cytosol. Palmitoyl-CoA:retinol O-acyltransferase (EC 2.3.1.76), encoded by 1590_._293_._peg_._1252.
- Retinol + Acyl-CoA ⇌ CoA + H+ + Retinyl ester in the cytosol. Acyl-CoA:retinol O-acyltransferase (EC 2.3.1.76), encoded by 1590_._293_._peg_._1252.
- NAD + Retinol ⇌ NADH + H+ + Retinal in the cytosol. Retinol:NAD+ oxidoreductase (EC 1.1.1.1, 1.1.1.105), encoded by 1590_._293_._peg_._1593 or 1590_._293_._peg_._1900 or 1590_._293_._peg_._2365 or 1590_._293_._peg_._2536 or 1590_._293_._peg_._581.
- Palmitoyl-CoA + 11-cis-Retinol ⇌ CoA + 11-cis-Retinyl palmitate in the cytosol. Palmitoyl-CoA:retinol O-acyltransferase (EC 2.3.1.76), encoded by 1590_._293_._peg_._1252.

Subsystem: Retinol metabolism